Genome-scale model of Yarrowia lipolytica W29 (yhong075-sketch/iyali26_gem): Transport, vacuolar membrane
Organism: Yarrowia lipolytica
7 reactions.

reaction | equation | compartment | EC | gene rule | PMID
R1653: H2O transport, cytoplasm-vacuolar membrane | H2O [cytoplasm] <=> H2O [vacuolar membrane] | several | - | - | -
R1654: phosphate transport, cytoplasm-vacuolar membrane | Phosphate [cytoplasm] <=> Phosphate [vacuolar membrane] | several | - | - | -
R1655: H+ transport, cytoplasm-vacuolar membrane | Ps hs 18 1 18 1 [cytoplasm] <=> Ps hs 18 1 18 1 [vacuolar membrane] | several | - | - | -
R1656: ATP transport, cytoplasm-vacuolar membrane | ATP [cytoplasm] <=> ATP [vacuolar membrane] | several | - | - | -
R1657: ADP transport, cytoplasm-vacuolar membrane | ADP [cytoplasm] <=> ADP [vacuolar membrane] | several | - | - | -
R1658: carbon dioxide transport, cytoplasm-vacuolar membrane | Carbon monoxide [cytoplasm] <=> Carbon monoxide [vacuolar membrane] | several | - | - | -
R1783: 1-phosphatidyl-1D-myo-inositol 3,5-bisphosphate transport, vacuolar membrane-cytoplasm | 1-phosphatidyl-1D-myo-inositol 3,5-bisphosphate [vacuolar membrane] <=> 1-phosphatidyl-1D-myo-inositol 3,5-bisphosphate [cytoplasm] | several | - | - | -